irreversible_cochliobolus_maize_leaf_community (niazchebuet/mazie_CH): Steroid biosynthesis
Organism: an organism or community that the file does not name
147 reactions and 18 genes.
The model file names no subsystems; reactions are grouped by the subsystem or pathway that their identifiers have in BiGG, VMH, KEGG or MetaCyc, so a group may be only a fragment of its pathway.

reaction | equation | compartment | EC | gene rule | PMID
R00702[d]: farnesyl-diphosphate farnesyl-diphosphate farnesyltransferase | 2 Farnesyl-Pp → Presqualene Diphosphate + Diphosphate | d | - | GRMZM2G108225 | -
R02872[d]: presqualene-diphosphate diphosphate-lyase (reducing, squalene-forming) | H+ + NADPH + Presqualene Diphosphate → Squalene + Diphosphate + NADP | d | - | GRMZM2G108225 | -
R03200[d]: (S)-2,3-Epoxysqualene mutase (cyclizing, cycloartenol-forming) | (S)-2,3-Epoxysqualene → Cycloartenol | d | - | GRMZM2G023798 | -
R07481[d]_FWD: (fwd) | S-Adenosyl-L-Methionine + Cycloartenol → Adenosyl-Homo-Cys + 24-Methylenecycloartanol | d | - | GRMZM2G122810 | -
R07481[d]_REV: (rev) | Adenosyl-Homo-Cys + 24-Methylenecycloartanol → S-Adenosyl-L-Methionine + Cycloartenol | d | - | GRMZM2G122810 | -
R05776[d]: S-adenosyl-L-methionine 24-methylenelophenol C-methyltransferase | S-Adenosyl-L-Methionine + 24-Methylenelophenol → Adenosyl-Homo-Cys + 24-Ethylidenelophenol | d | - | GRMZM2G126682 or GRMZM2G075701 or GRMZM2G014789 or GRMZM2G424075 or GRMZM2G351145 | -
R03775[d]: Cycloeucalenol lyase (cyclopropane-decyclizing) | Cycloeucalenol → Obtusifoliol | d | - | GRMZM2G053397 | -
R05731[d]: sterol,NADPH oxygen oxidoreductase (14-methyl cleaving) | 3 Oxygen + 3 H+ + 3 NADPH + Obtusifoliol → 4Alpha-Methyl-5Alpha-Ergosta-8,14,24(28)-Trien-3Beta-Ol + 4 H2O + 3 NADP + Carboxyl-Group | d | - | GRMZM2G181456 or GRMZM2G068465 | -
R07483[d]: rxn07314 | H+ + NADPH + 4Alpha-Methyl-5Alpha-Ergosta-8,14,24(28)-Trien-3Beta-Ol → 4Alpha-Methylfecosterol + NADP | d | - | GRMZM2G473533 | -
R07484[d]: rxn07315 | 4Alpha-Methylfecosterol → 24-Methylenelophenol | d | - | GRMZM2G003853 | -
R07486[d]: rxn07317 | Delta7-Avenasterol → 5-Dehydroavenasterol | d | - | GRMZM2G167085 | -
R07491[d]: rxn07322 | Episterol → 5-Dehydroepisterol | d | - | GRMZM2G167085 | -
R07492[m]: rxn07323 | 5-Dehydroepisterol → 24-Methylenecholesterol | mitochondrion | - | GRMZM2G027886 | -
R07493[m]: rxn07324 | H+ + NADPH + 24-Methylenecholesterol → NADP + Campesterol | mitochondrion | - | GRMZM2G057000 | -
R07492[p]: rxn07323 | 5-Dehydroepisterol → 24-Methylenecholesterol | compartment p | - | GRMZM2G027886 | -
R07493[p]: rxn07324 | H+ + NADPH + 24-Methylenecholesterol → NADP + Campesterol | compartment p | - | GRMZM2G057000 | -
R07492[x]: rxn07323 | 5-Dehydroepisterol → 24-Methylenecholesterol | compartment x | - | GRMZM2G027886 | -
R07493[x]: rxn07324 | H+ + NADPH + 24-Methylenecholesterol → Campesterol + NADP | compartment x | - | GRMZM2G057000 | -
R07492[n]: rxn07323 | 5-Dehydroepisterol → 24-Methylenecholesterol | nucleus | - | GRMZM2G027886 | -
R07493[n]: rxn07324 | H+ + NADPH + 24-Methylenecholesterol → NADP + Campesterol | nucleus | - | GRMZM2G057000 | -
R07492[q]: rxn07323 | 5-Dehydroepisterol → 24-Methylenecholesterol | q | - | GRMZM2G027886 | -
R07493[q]: rxn07324 | H+ + NADPH + 24-Methylenecholesterol → NADP + Campesterol | q | - | GRMZM2G057000 | -
R07507[m]: rxn11682 | 7-Dehydrodesmosterol + H+ + NADPH → NADP + 7-Dehydrocholesterol | mitochondrion | - | GRMZM2G057000 | -
R01451[m]: Cholesterol NAD+ delta7-oxidoreductase | 7-Dehydrocholesterol + H+ + NADH → Cholesterol + NAD | mitochondrion | - | GRMZM2G027886 | -
R01457[m]: cholesterol NADP+ Delta24-oxidoreductase | NADP + Cholesterol → Desmosterol + H+ + NADPH | mitochondrion | - | GRMZM2G057000 | -
R01456[m]: Cholesterol NADP+ delta7-oxidoreductase | H+ + NADPH + 7-Dehydrocholesterol → NADP + Cholesterol | mitochondrion | - | GRMZM2G027886 | -
R07215[m]_REV: 5alpha-cholest-7-en-3beta-ol, NADPH oxygen 5-oxidoreductase (rev) | 2 H2O + NADP + 7-Dehydrocholesterol → H+ + NADPH + Oxygen + Lathosterol | mitochondrion | - | GRMZM2G167085 | -
R03353[m]_FWD: 5alpha-Cholest-7-en-3beta-ol delta7-delta8-isomerase (fwd) | Lathosterol → 5Alpha-Cholest-8-En-3Beta-Ol | mitochondrion | - | GRMZM2G003853 | -
R03353[m]_REV: 5alpha-Cholest-7-en-3beta-ol delta7-delta8-isomerase (rev) | 5Alpha-Cholest-8-En-3Beta-Ol → Lathosterol | mitochondrion | - | GRMZM2G003853 | -
R05703[m]_FWD: lanosterol D24-reductase (fwd) | NADP + Lathosterol → H+ + NADPH + 5-Alpha-Cholesta-724-Dien-3-Beta-Ol | mitochondrion | - | GRMZM2G057000 | -
R04804[m]_REV: delta8,24-Cholestadien-3beta-ol delta7-delta8-isomerase (rev) | 5-Alpha-Cholesta-724-Dien-3-Beta-Ol → Zymosterol | mitochondrion | - | GRMZM2G003853 | -
R04427[m]_FWD: S-Adenosyl-L-methionine zymosterol C-methyltransferase (fwd) | S-Adenosyl-L-Methionine + Zymosterol → Fecosterol + Adenosyl-Homo-Cys | mitochondrion | - | GRMZM2G122810 | -
R04427[m]_REV: S-Adenosyl-L-methionine zymosterol C-methyltransferase (rev) | Fecosterol + Adenosyl-Homo-Cys → S-Adenosyl-L-Methionine + Zymosterol | mitochondrion | - | GRMZM2G122810 | -
R04804[m]_FWD: delta8,24-Cholestadien-3beta-ol delta7-delta8-isomerase (fwd) | Zymosterol → 5-Alpha-Cholesta-724-Dien-3-Beta-Ol | mitochondrion | - | GRMZM2G003853 | -
R05703[m]_REV: lanosterol D24-reductase (rev) | H+ + NADPH + 5-Alpha-Cholesta-724-Dien-3-Beta-Ol → NADP + Lathosterol | mitochondrion | - | GRMZM2G057000 | -
R07215[m]_FWD: 5alpha-cholest-7-en-3beta-ol, NADPH oxygen 5-oxidoreductase (fwd) | H+ + NADPH + Oxygen + Lathosterol → 2 H2O + NADP + 7-Dehydrocholesterol | mitochondrion | - | GRMZM2G167085 | -
R07507[p]: rxn11682 | 7-Dehydrodesmosterol + H+ + NADPH → NADP + 7-Dehydrocholesterol | compartment p | - | GRMZM2G057000 | -
R01451[p]: Cholesterol NAD+ delta7-oxidoreductase | 7-Dehydrocholesterol + H+ + NADH → Cholesterol + NAD | compartment p | - | GRMZM2G027886 | -
R01457[p]: cholesterol NADP+ Delta24-oxidoreductase | NADP + Cholesterol → Desmosterol + H+ + NADPH | compartment p | - | GRMZM2G057000 | -
R01456[p]: Cholesterol NADP+ delta7-oxidoreductase | H+ + NADPH + 7-Dehydrocholesterol → NADP + Cholesterol | compartment p | - | GRMZM2G027886 | -
R07215[p]_REV: 5alpha-cholest-7-en-3beta-ol, NADPH oxygen 5-oxidoreductase (rev) | 2 H2O + NADP + 7-Dehydrocholesterol → H+ + NADPH + Oxygen + Lathosterol | compartment p | - | GRMZM2G167085 | -
R03353[p]_FWD: 5alpha-Cholest-7-en-3beta-ol delta7-delta8-isomerase (fwd) | Lathosterol → 5Alpha-Cholest-8-En-3Beta-Ol | compartment p | - | GRMZM2G003853 | -
R03353[p]_REV: 5alpha-Cholest-7-en-3beta-ol delta7-delta8-isomerase (rev) | 5Alpha-Cholest-8-En-3Beta-Ol → Lathosterol | compartment p | - | GRMZM2G003853 | -
R05703[p]_FWD: lanosterol D24-reductase (fwd) | NADP + Lathosterol → H+ + NADPH + 5-Alpha-Cholesta-724-Dien-3-Beta-Ol | compartment p | - | GRMZM2G057000 | -
R04804[p]_REV: delta8,24-Cholestadien-3beta-ol delta7-delta8-isomerase (rev) | 5-Alpha-Cholesta-724-Dien-3-Beta-Ol → Zymosterol | compartment p | - | GRMZM2G003853 | -
R04427[p]_FWD: S-Adenosyl-L-methionine zymosterol C-methyltransferase (fwd) | S-Adenosyl-L-Methionine + Zymosterol → Fecosterol + Adenosyl-Homo-Cys | compartment p | - | GRMZM2G122810 | -
R04427[p]_REV: S-Adenosyl-L-methionine zymosterol C-methyltransferase (rev) | Fecosterol + Adenosyl-Homo-Cys → S-Adenosyl-L-Methionine + Zymosterol | compartment p | - | GRMZM2G122810 | -
R04804[p]_FWD: delta8,24-Cholestadien-3beta-ol delta7-delta8-isomerase (fwd) | Zymosterol → 5-Alpha-Cholesta-724-Dien-3-Beta-Ol | compartment p | - | GRMZM2G003853 | -
R05703[p]_REV: lanosterol D24-reductase (rev) | H+ + NADPH + 5-Alpha-Cholesta-724-Dien-3-Beta-Ol → NADP + Lathosterol | compartment p | - | GRMZM2G057000 | -
R07215[p]_FWD: 5alpha-cholest-7-en-3beta-ol, NADPH oxygen 5-oxidoreductase (fwd) | H+ + NADPH + Oxygen + Lathosterol → 2 H2O + NADP + 7-Dehydrocholesterol | compartment p | - | GRMZM2G167085 | -
R07507[x]: rxn11682 | 7-Dehydrodesmosterol + H+ + NADPH → NADP + 7-Dehydrocholesterol | compartment x | - | GRMZM2G057000 | -
R01451[x]: Cholesterol NAD+ delta7-oxidoreductase | 7-Dehydrocholesterol + H+ + NADH → Cholesterol + NAD | compartment x | - | GRMZM2G027886 | -
R01457[x]: cholesterol NADP+ Delta24-oxidoreductase | NADP + Cholesterol → Desmosterol + H+ + NADPH | compartment x | - | GRMZM2G057000 | -
R01456[x]: Cholesterol NADP+ delta7-oxidoreductase | H+ + NADPH + 7-Dehydrocholesterol → NADP + Cholesterol | compartment x | - | GRMZM2G027886 | -
R07215[x]_REV: 5alpha-cholest-7-en-3beta-ol, NADPH oxygen 5-oxidoreductase (rev) | NADP + 2 H2O + 7-Dehydrocholesterol → H+ + Oxygen + NADPH + Lathosterol | compartment x | - | GRMZM2G167085 | -
R03353[x]_FWD: 5alpha-Cholest-7-en-3beta-ol delta7-delta8-isomerase (fwd) | Lathosterol → 5Alpha-Cholest-8-En-3Beta-Ol | compartment x | - | GRMZM2G003853 | -
R03353[x]_REV: 5alpha-Cholest-7-en-3beta-ol delta7-delta8-isomerase (rev) | 5Alpha-Cholest-8-En-3Beta-Ol → Lathosterol | compartment x | - | GRMZM2G003853 | -
R05703[x]_FWD: lanosterol D24-reductase (fwd) | NADP + Lathosterol → H+ + NADPH + 5-Alpha-Cholesta-724-Dien-3-Beta-Ol | compartment x | - | GRMZM2G057000 | -
R04804[x]_REV: delta8,24-Cholestadien-3beta-ol delta7-delta8-isomerase (rev) | 5-Alpha-Cholesta-724-Dien-3-Beta-Ol → Zymosterol | compartment x | - | GRMZM2G003853 | -
R04427[x]_FWD: S-Adenosyl-L-methionine zymosterol C-methyltransferase (fwd) | Zymosterol + S-Adenosyl-L-Methionine → Fecosterol + Adenosyl-Homo-Cys | compartment x | - | GRMZM2G122810 | -
R04427[x]_REV: S-Adenosyl-L-methionine zymosterol C-methyltransferase (rev) | Fecosterol + Adenosyl-Homo-Cys → Zymosterol + S-Adenosyl-L-Methionine | compartment x | - | GRMZM2G122810 | -
R04804[x]_FWD: delta8,24-Cholestadien-3beta-ol delta7-delta8-isomerase (fwd) | Zymosterol → 5-Alpha-Cholesta-724-Dien-3-Beta-Ol | compartment x | - | GRMZM2G003853 | -
R05703[x]_REV: lanosterol D24-reductase (rev) | H+ + NADPH + 5-Alpha-Cholesta-724-Dien-3-Beta-Ol → NADP + Lathosterol | compartment x | - | GRMZM2G057000 | -
R07215[x]_FWD: 5alpha-cholest-7-en-3beta-ol, NADPH oxygen 5-oxidoreductase (fwd) | H+ + Oxygen + NADPH + Lathosterol → NADP + 2 H2O + 7-Dehydrocholesterol | compartment x | - | GRMZM2G167085 | -
R07507[n]: rxn11682 | 7-Dehydrodesmosterol + H+ + NADPH → NADP + 7-Dehydrocholesterol | nucleus | - | GRMZM2G057000 | -
R01451[n]: Cholesterol NAD+ delta7-oxidoreductase | 7-Dehydrocholesterol + H+ + NADH → Cholesterol + NAD | nucleus | - | GRMZM2G027886 | -
R01457[n]: cholesterol NADP+ Delta24-oxidoreductase | NADP + Cholesterol → Desmosterol + H+ + NADPH | nucleus | - | GRMZM2G057000 | -
R01456[n]: Cholesterol NADP+ delta7-oxidoreductase | H+ + NADPH + 7-Dehydrocholesterol → NADP + Cholesterol | nucleus | - | GRMZM2G027886 | -
R07215[n]_REV: 5alpha-cholest-7-en-3beta-ol, NADPH oxygen 5-oxidoreductase (rev) | 2 H2O + NADP + 7-Dehydrocholesterol → H+ + NADPH + Oxygen + Lathosterol | nucleus | - | GRMZM2G167085 | -
R03353[n]_FWD: 5alpha-Cholest-7-en-3beta-ol delta7-delta8-isomerase (fwd) | Lathosterol → 5Alpha-Cholest-8-En-3Beta-Ol | nucleus | - | GRMZM2G003853 | -
R03353[n]_REV: 5alpha-Cholest-7-en-3beta-ol delta7-delta8-isomerase (rev) | 5Alpha-Cholest-8-En-3Beta-Ol → Lathosterol | nucleus | - | GRMZM2G003853 | -
R05703[n]_FWD: lanosterol D24-reductase (fwd) | NADP + Lathosterol → H+ + NADPH + 5-Alpha-Cholesta-724-Dien-3-Beta-Ol | nucleus | - | GRMZM2G057000 | -
R04804[n]_REV: delta8,24-Cholestadien-3beta-ol delta7-delta8-isomerase (rev) | 5-Alpha-Cholesta-724-Dien-3-Beta-Ol → Zymosterol | nucleus | - | GRMZM2G003853 | -
R04427[n]_FWD: S-Adenosyl-L-methionine zymosterol C-methyltransferase (fwd) | S-Adenosyl-L-Methionine + Zymosterol → Fecosterol + Adenosyl-Homo-Cys | nucleus | - | GRMZM2G122810 | -
R04427[n]_REV: S-Adenosyl-L-methionine zymosterol C-methyltransferase (rev) | Fecosterol + Adenosyl-Homo-Cys → S-Adenosyl-L-Methionine + Zymosterol | nucleus | - | GRMZM2G122810 | -
R04804[n]_FWD: delta8,24-Cholestadien-3beta-ol delta7-delta8-isomerase (fwd) | Zymosterol → 5-Alpha-Cholesta-724-Dien-3-Beta-Ol | nucleus | - | GRMZM2G003853 | -
R05703[n]_REV: lanosterol D24-reductase (rev) | H+ + NADPH + 5-Alpha-Cholesta-724-Dien-3-Beta-Ol → NADP + Lathosterol | nucleus | - | GRMZM2G057000 | -
R07215[n]_FWD: 5alpha-cholest-7-en-3beta-ol, NADPH oxygen 5-oxidoreductase (fwd) | H+ + NADPH + Oxygen + Lathosterol → 2 H2O + NADP + 7-Dehydrocholesterol | nucleus | - | GRMZM2G167085 | -
R07507[q]: rxn11682 | 7-Dehydrodesmosterol + H+ + NADPH → NADP + 7-Dehydrocholesterol | q | - | GRMZM2G057000 | -
R01451[q]: Cholesterol NAD+ delta7-oxidoreductase | 7-Dehydrocholesterol + NADH + H+ → Cholesterol + NAD | q | - | GRMZM2G027886 | -
R01457[q]: cholesterol NADP+ Delta24-oxidoreductase | NADP + Cholesterol → Desmosterol + H+ + NADPH | q | - | GRMZM2G057000 | -
R01456[q]: Cholesterol NADP+ delta7-oxidoreductase | H+ + NADPH + 7-Dehydrocholesterol → NADP + Cholesterol | q | - | GRMZM2G027886 | -
R07215[q]_REV: 5alpha-cholest-7-en-3beta-ol, NADPH oxygen 5-oxidoreductase (rev) | 2 H2O + NADP + 7-Dehydrocholesterol → H+ + NADPH + Oxygen + Lathosterol | q | - | GRMZM2G167085 | -
R03353[q]_FWD: 5alpha-Cholest-7-en-3beta-ol delta7-delta8-isomerase (fwd) | Lathosterol → 5Alpha-Cholest-8-En-3Beta-Ol | q | - | GRMZM2G003853 | -
R03353[q]_REV: 5alpha-Cholest-7-en-3beta-ol delta7-delta8-isomerase (rev) | 5Alpha-Cholest-8-En-3Beta-Ol → Lathosterol | q | - | GRMZM2G003853 | -
R05703[q]_FWD: lanosterol D24-reductase (fwd) | NADP + Lathosterol → H+ + NADPH + 5-Alpha-Cholesta-724-Dien-3-Beta-Ol | q | - | GRMZM2G057000 | -
R04804[q]_REV: delta8,24-Cholestadien-3beta-ol delta7-delta8-isomerase (rev) | 5-Alpha-Cholesta-724-Dien-3-Beta-Ol → Zymosterol | q | - | GRMZM2G003853 | -
R04427[q]_FWD: S-Adenosyl-L-methionine zymosterol C-methyltransferase (fwd) | S-Adenosyl-L-Methionine + Zymosterol → Fecosterol + Adenosyl-Homo-Cys | q | - | GRMZM2G122810 | -
R04427[q]_REV: S-Adenosyl-L-methionine zymosterol C-methyltransferase (rev) | Fecosterol + Adenosyl-Homo-Cys → S-Adenosyl-L-Methionine + Zymosterol | q | - | GRMZM2G122810 | -
R04804[q]_FWD: delta8,24-Cholestadien-3beta-ol delta7-delta8-isomerase (fwd) | Zymosterol → 5-Alpha-Cholesta-724-Dien-3-Beta-Ol | q | - | GRMZM2G003853 | -
R05703[q]_REV: lanosterol D24-reductase (rev) | H+ + NADPH + 5-Alpha-Cholesta-724-Dien-3-Beta-Ol → NADP + Lathosterol | q | - | GRMZM2G057000 | -
R07215[q]_FWD: 5alpha-cholest-7-en-3beta-ol, NADPH oxygen 5-oxidoreductase (fwd) | H+ + NADPH + Oxygen + Lathosterol → 2 H2O + NADP + 7-Dehydrocholesterol | q | - | GRMZM2G167085 | -
R03199[m]: (S)-2,3-Epoxysqualene mutase (cyclizing, lanosterol-forming) | (S)-2,3-Epoxysqualene → Lanosterol | mitochondrion | - | GRMZM2G023798 | -
R05640[m]_FWD: Lanosterol,NADPH oxygen oxidoreductase (14-methyl cleaving) (fwd) | 3 H+ + 3 NADPH + 3 Oxygen + Lanosterol → 4 H2O + 3 NADP + 4,4-Dimethyl-5Alpha-Cholesta-8,14,24-Trien-3Beta-Ol + Carboxyl-Group | mitochondrion | - | GRMZM2G068465 | -
R05640[m]_REV: Lanosterol,NADPH oxygen oxidoreductase (14-methyl cleaving) (rev) | 4 H2O + 3 NADP + 4,4-Dimethyl-5Alpha-Cholesta-8,14,24-Trien-3Beta-Ol + Carboxyl-Group → 3 H+ + 3 NADPH + 3 Oxygen + Lanosterol | mitochondrion | - | GRMZM2G068465 | -
R05639[m]: 4,4-dimethyl-5a-cholesta-8,24-dien-3b-ol NADP+ D14-oxidoreductase | H+ + NADPH + 4,4-Dimethyl-5Alpha-Cholesta-8,14,24-Trien-3Beta-Ol → NADP + 14-Demethyllanosterol | mitochondrion | - | GRMZM2G473533 | -
R07509[m]: rxn11683 | 3 H+ + 3 NADPH + 3 Oxygen + 14-Demethyllanosterol → 4 H2O + 3 NADP + 4Alpha-Methylzymosterol-4-Carboxylate | mitochondrion | - | GRMZM2G000531 | -
R07494[m]: rxn07325 | NADP + 4Alpha-Methylzymosterol-4-Carboxylate → 3-Keto-4-Methylzymosterol + H+ + CO2 + NADPH | mitochondrion | - | - | -
R07495[m]: 4alpha-methylzymosterol NADP+ 3-oxidoreductase | H+ + NADPH + 3-Keto-4-Methylzymosterol → NADP + 4-Methyl-824-Cholestadienol | mitochondrion | - | - | -
R03199[p]: (S)-2,3-Epoxysqualene mutase (cyclizing, lanosterol-forming) | (S)-2,3-Epoxysqualene → Lanosterol | compartment p | - | GRMZM2G023798 | -
R05640[p]_FWD: Lanosterol,NADPH oxygen oxidoreductase (14-methyl cleaving) (fwd) | 3 H+ + 3 NADPH + 3 Oxygen + Lanosterol → 4 H2O + 3 NADP + Carboxyl-Group + 4,4-Dimethyl-5Alpha-Cholesta-8,14,24-Trien-3Beta-Ol | compartment p | - | GRMZM2G068465 | -
R05640[p]_REV: Lanosterol,NADPH oxygen oxidoreductase (14-methyl cleaving) (rev) | 4 H2O + 3 NADP + Carboxyl-Group + 4,4-Dimethyl-5Alpha-Cholesta-8,14,24-Trien-3Beta-Ol → 3 H+ + 3 NADPH + 3 Oxygen + Lanosterol | compartment p | - | GRMZM2G068465 | -
R05639[p]: 4,4-dimethyl-5a-cholesta-8,24-dien-3b-ol NADP+ D14-oxidoreductase | H+ + NADPH + 4,4-Dimethyl-5Alpha-Cholesta-8,14,24-Trien-3Beta-Ol → NADP + 14-Demethyllanosterol | compartment p | - | GRMZM2G473533 | -
R07509[p]: rxn11683 | 3 H+ + 3 NADPH + 3 Oxygen + 14-Demethyllanosterol → 4 H2O + 3 NADP + 4Alpha-Methylzymosterol-4-Carboxylate | compartment p | - | GRMZM2G000531 | -
R07494[p]: rxn07325 | NADP + 4Alpha-Methylzymosterol-4-Carboxylate → 3-Keto-4-Methylzymosterol + H+ + NADPH + CO2 | compartment p | - | - | -
R07495[p]: 4alpha-methylzymosterol NADP+ 3-oxidoreductase | H+ + NADPH + 3-Keto-4-Methylzymosterol → NADP + 4-Methyl-824-Cholestadienol | compartment p | - | - | -
R03199[x]: (S)-2,3-Epoxysqualene mutase (cyclizing, lanosterol-forming) | (S)-2,3-Epoxysqualene → Lanosterol | compartment x | - | GRMZM2G023798 | -
R05640[x]_FWD: Lanosterol,NADPH oxygen oxidoreductase (14-methyl cleaving) (fwd) | 3 H+ + 3 Oxygen + 3 NADPH + Lanosterol → 3 NADP + 4 H2O + 4,4-Dimethyl-5Alpha-Cholesta-8,14,24-Trien-3Beta-Ol + Carboxyl-Group | compartment x | - | GRMZM2G068465 | -
R05640[x]_REV: Lanosterol,NADPH oxygen oxidoreductase (14-methyl cleaving) (rev) | 3 NADP + 4 H2O + 4,4-Dimethyl-5Alpha-Cholesta-8,14,24-Trien-3Beta-Ol + Carboxyl-Group → 3 H+ + 3 Oxygen + 3 NADPH + Lanosterol | compartment x | - | GRMZM2G068465 | -
R05639[x]: 4,4-dimethyl-5a-cholesta-8,24-dien-3b-ol NADP+ D14-oxidoreductase | H+ + NADPH + 4,4-Dimethyl-5Alpha-Cholesta-8,14,24-Trien-3Beta-Ol → NADP + 14-Demethyllanosterol | compartment x | - | GRMZM2G473533 | -
R07509[x]: rxn11683 | 3 H+ + 3 Oxygen + 3 NADPH + 14-Demethyllanosterol → 3 NADP + 4 H2O + 4Alpha-Methylzymosterol-4-Carboxylate | compartment x | - | GRMZM2G000531 | -
R07494[x]: rxn07325 | NADP + 4Alpha-Methylzymosterol-4-Carboxylate → 3-Keto-4-Methylzymosterol + H+ + NADPH + CO2 | compartment x | - | - | -
R07495[x]: 4alpha-methylzymosterol NADP+ 3-oxidoreductase | H+ + NADPH + 3-Keto-4-Methylzymosterol → NADP + 4-Methyl-824-Cholestadienol | compartment x | - | - | -
R03199[n]: (S)-2,3-Epoxysqualene mutase (cyclizing, lanosterol-forming) | (S)-2,3-Epoxysqualene → Lanosterol | nucleus | - | GRMZM2G023798 | -
R05640[n]_FWD: Lanosterol,NADPH oxygen oxidoreductase (14-methyl cleaving) (fwd) | 3 H+ + 3 NADPH + 3 Oxygen + Lanosterol → 4 H2O + 3 NADP + Carboxyl-Group + 4,4-Dimethyl-5Alpha-Cholesta-8,14,24-Trien-3Beta-Ol | nucleus | - | GRMZM2G068465 | -
R05640[n]_REV: Lanosterol,NADPH oxygen oxidoreductase (14-methyl cleaving) (rev) | 4 H2O + 3 NADP + Carboxyl-Group + 4,4-Dimethyl-5Alpha-Cholesta-8,14,24-Trien-3Beta-Ol → 3 H+ + 3 NADPH + 3 Oxygen + Lanosterol | nucleus | - | GRMZM2G068465 | -
R05639[n]: 4,4-dimethyl-5a-cholesta-8,24-dien-3b-ol NADP+ D14-oxidoreductase | H+ + NADPH + 4,4-Dimethyl-5Alpha-Cholesta-8,14,24-Trien-3Beta-Ol → NADP + 14-Demethyllanosterol | nucleus | - | GRMZM2G473533 | -
R07509[n]: rxn11683 | 3 H+ + 3 NADPH + 3 Oxygen + 14-Demethyllanosterol → 4 H2O + 3 NADP + 4Alpha-Methylzymosterol-4-Carboxylate | nucleus | - | GRMZM2G000531 | -
R07494[n]: rxn07325 | NADP + 4Alpha-Methylzymosterol-4-Carboxylate → 3-Keto-4-Methylzymosterol + H+ + CO2 + NADPH | nucleus | - | - | -
R07495[n]: 4alpha-methylzymosterol NADP+ 3-oxidoreductase | H+ + NADPH + 3-Keto-4-Methylzymosterol → NADP + 4-Methyl-824-Cholestadienol | nucleus | - | - | -
R03199[q]: (S)-2,3-Epoxysqualene mutase (cyclizing, lanosterol-forming) | (S)-2,3-Epoxysqualene → Lanosterol | q | - | GRMZM2G023798 | -
R05640[q]_FWD: Lanosterol,NADPH oxygen oxidoreductase (14-methyl cleaving) (fwd) | 3 H+ + 3 NADPH + 3 Oxygen + Lanosterol → 4 H2O + 3 NADP + Carboxyl-Group + 4,4-Dimethyl-5Alpha-Cholesta-8,14,24-Trien-3Beta-Ol | q | - | GRMZM2G068465 | -
R05640[q]_REV: Lanosterol,NADPH oxygen oxidoreductase (14-methyl cleaving) (rev) | 4 H2O + 3 NADP + Carboxyl-Group + 4,4-Dimethyl-5Alpha-Cholesta-8,14,24-Trien-3Beta-Ol → 3 H+ + 3 NADPH + 3 Oxygen + Lanosterol | q | - | GRMZM2G068465 | -
R05639[q]: 4,4-dimethyl-5a-cholesta-8,24-dien-3b-ol NADP+ D14-oxidoreductase | H+ + NADPH + 4,4-Dimethyl-5Alpha-Cholesta-8,14,24-Trien-3Beta-Ol → NADP + 14-Demethyllanosterol | q | - | GRMZM2G473533 | -
R07509[q]: rxn11683 | 3 H+ + 3 NADPH + 3 Oxygen + 14-Demethyllanosterol → 4 H2O + 3 NADP + 4Alpha-Methylzymosterol-4-Carboxylate | q | - | GRMZM2G000531 | -
R07494[q]: rxn07325 | NADP + 4Alpha-Methylzymosterol-4-Carboxylate → 3-Keto-4-Methylzymosterol + CO2 + H+ + NADPH | q | - | - | -
R07495[q]: 4alpha-methylzymosterol NADP+ 3-oxidoreductase | H+ + NADPH + 3-Keto-4-Methylzymosterol → NADP + 4-Methyl-824-Cholestadienol | q | - | - | -
R02874[m]_FWD: (fwd) | Squalene + H+ + NADPH + Oxygen → (S)-2,3-Epoxysqualene + H2O + NADP | mitochondrion | - | GRMZM2G105787 | -
R02874[m]_REV: (rev) | (S)-2,3-Epoxysqualene + H2O + NADP → Squalene + H+ + NADPH + Oxygen | mitochondrion | - | GRMZM2G105787 | -
R02874[p]_FWD: (fwd) | Squalene + H+ + NADPH + Oxygen → (S)-2,3-Epoxysqualene + H2O + NADP | compartment p | - | GRMZM2G105787 | -
R02874[p]_REV: (rev) | (S)-2,3-Epoxysqualene + H2O + NADP → Squalene + H+ + NADPH + Oxygen | compartment p | - | GRMZM2G105787 | -
R02874[x]_FWD: (fwd) | Squalene + H+ + Oxygen + NADPH → (S)-2,3-Epoxysqualene + NADP + H2O | compartment x | - | GRMZM2G105787 | -
R02874[x]_REV: (rev) | (S)-2,3-Epoxysqualene + NADP + H2O → Squalene + H+ + Oxygen + NADPH | compartment x | - | GRMZM2G105787 | -
R02874[n]_FWD: (fwd) | Squalene + H+ + NADPH + Oxygen → (S)-2,3-Epoxysqualene + H2O + NADP | nucleus | - | GRMZM2G105787 | -
R02874[n]_REV: (rev) | (S)-2,3-Epoxysqualene + H2O + NADP → Squalene + H+ + NADPH + Oxygen | nucleus | - | GRMZM2G105787 | -
R02874[q]_FWD: (fwd) | Squalene + H+ + NADPH + Oxygen → (S)-2,3-Epoxysqualene + H2O + NADP | q | - | GRMZM2G105787 | -
R02874[q]_REV: (rev) | (S)-2,3-Epoxysqualene + H2O + NADP → Squalene + H+ + NADPH + Oxygen | q | - | GRMZM2G105787 | -
R07482[m]_FWD: (fwd) | 24-Methylenecycloartanol → Cycloeucalenol | mitochondrion | - | - | -
R07482[m]_REV: (rev) | Cycloeucalenol → 24-Methylenecycloartanol | mitochondrion | - | - | -
R07482[p]_FWD: (fwd) | 24-Methylenecycloartanol → Cycloeucalenol | compartment p | - | - | -
R07482[p]_REV: (rev) | Cycloeucalenol → 24-Methylenecycloartanol | compartment p | - | - | -
R07482[x]_FWD: (fwd) | 24-Methylenecycloartanol → Cycloeucalenol | compartment x | - | - | -
R07482[x]_REV: (rev) | Cycloeucalenol → 24-Methylenecycloartanol | compartment x | - | - | -
R07482[n]_FWD: (fwd) | 24-Methylenecycloartanol → Cycloeucalenol | nucleus | - | - | -
R07482[n]_REV: (rev) | Cycloeucalenol → 24-Methylenecycloartanol | nucleus | - | - | -
R07482[q]_FWD: (fwd) | 24-Methylenecycloartanol → Cycloeucalenol | q | - | - | -
R07482[q]_REV: (rev) | Cycloeucalenol → 24-Methylenecycloartanol | q | - | - | -

Genes: GRMZM2G108225, GRMZM2G027886, GRMZM2G057000, GRMZM2G023798, GRMZM2G053397, GRMZM2G473533, GRMZM2G181456, GRMZM2G068465, GRMZM2G126682, GRMZM2G075701, GRMZM2G014789, GRMZM2G424075, GRMZM2G351145, GRMZM2G003853, GRMZM2G167085, GRMZM2G000531, GRMZM2G105787, GRMZM2G122810